One subsystem of Gut microbiome atlas model msp_0113, a genome-scale metabolic model of Blautia producta 2 (metagenomic species pangenome msp_0113): 12 reactions.
The model file names no subsystems; reactions are grouped by the subsystem or pathway that their identifiers have in BiGG, VMH, KEGG or MetaCyc, so a group may be only a fragment of its pathway.

1. 3-Oxopropanoate:NADP+ oxidoreductase (decarboxylating,, EC 1.2.1.18
   NADP + CoA + 3-Oxopropanoate => NADPH + H+ + Malonyl-CoA  (cytosol)

2. 1-Aminocyclopropane-1-carboxylate endolyase (deaminating), EC 3.5.99.7
   H2O + 1-Aminocyclopropane-1-carboxylate => NH3 + 2-Oxobutyrate  (cytosol)

3. 2-Hydroxybutyrate:NAD+ oxidoreductase, EC 1.1.1.27
   NADH + H+ + 2-Oxobutyrate => NAD + 2-Hydroxybutyrate  (cytosol)

4. Acetyl-CoA:formate C-acetyltransferase, EC 2.3.1.54
   CoA + 2-Oxobutyrate => Formate + Propionyl-CoA  (cytosol)

5. Propanoate:CoA ligase (ADP-forming), EC 6.2.1.13
   ATP + CoA + Propionate <=> ADP + Phosphate + Propionyl-CoA  (cytosol)

6. acetyl-CoA:phosphate acetyltransferase, EC 2.3.1.8
   Phosphate + H+ + Propionyl-CoA <=> CoA + Propionyl phosphate  (cytosol)

7. ATP:acetate phosphotransferase, EC 2.7.2.1, 2.7.2.15
   ADP + Propionyl phosphate => ATP + H+ + Propionate  (cytosol)

8. 2-oxobutanoate:ferredoxin 2-oxidoreductase (CoA-propanoylating), EC 1.2.7.1, 1.2.7.2
   CoA + 2-Oxobutyrate + 2 Oxidizedferredoxin <=> CO2 + 2 H+ + Propionyl-CoA + 2 Reducedferredoxin  (cytosol)

9. Glycerone-phosphate phospho-lyase, EC 4.2.3.3
   Glycerone-phosphate => Phosphate + H+ + 2-Oxopropanal  (cytosol)

10. Propane-1,3-diol:NAD+ 1-oxidoreductase, EC 1.1.1.202
   NADH + H+ + Propanal => NAD + Optal  (cytosol)

11. 3-Oxopropanoate:NAD+ oxidoreductase (decarboxylating,, EC 1.2.1.18
   NAD + CoA + 3-Oxo-2-methylpropanoate => NADH + H+ + L-methylmalonyl-CoA  (cytosol)

12. 2-Hydroxybutane-1,2,3-tricarboxylate hydro-lyase, EC 4.2.1.79
   2-Methylcitrate <=> H2O + cis-2-Methylaconitate  (cytosol)

Subsystem: Propanoate metabolism